One subsystem of Lactobacillus sp. wkB8 (Tjmoutinho/Lactobacillus), a genome-scale metabolic model of Lactobacillus sp. wkB8: 6 reactions and 1 gene.
The model file names no subsystems; reactions are grouped by the subsystem or pathway that their identifiers have in BiGG, VMH, KEGG or MetaCyc, so a group may be only a fragment of its pathway.

- 4-Coumaroyl-CoA + Pelargonin ⇌ CoA + Pelargonidin 3-O-beta-D-glucoside 5-O-(6-coumaroyl-beta-D-glucoside) in the cytosol. hydroxycinnamoyl-CoA:anthocyanidin 3,5-diglucoside 5-O-glucoside-6'''-O-hydroxycinnamoyltransferase (EC 2.3.1.153), encoded by 1545702_._3_._peg_._1443.
- Caffeoyl-CoA + Cyanin ⇌ CoA + Cyanidin 3-glucoside 5-caffeoylglucoside in the cytosol. hydroxycinnamoyl-CoA:anthocyanidin 3,5-diglucoside 5-O-glucoside-6'''-O-hydroxycinnamoyltransferase (EC 2.3.1.153), encoded by 1545702_._3_._peg_._1443.
- Caffeoyl-CoA + Delphin ⇌ CoA + Delphinidin 3-glucoside 5-caffoyl-glucoside in the cytosol. hydroxycinnamoyl-CoA:anthocyanidin 3,5-diglucoside 5-O-glucoside-6'''-O-hydroxycinnamoyltransferase (EC 2.3.1.153), encoded by 1545702_._3_._peg_._1443.
- 4-Coumaroyl-CoA + Delphin ⇌ CoA + Delphinidin 3-O-beta-D-glucoside 5-O-(6-coumaroyl-beta-D-glucoside) in the cytosol. hydroxycinnamoyl-CoA:anthocyanidin 3,5-diglucoside 5-O-glucoside-6'''-O-hydroxycinnamoyltransferase (EC 2.3.1.153), encoded by 1545702_._3_._peg_._1443.
- Caffeoyl-CoA + Pelargonin ⇌ CoA + Pelargonidin 3-glucoside 5-caffeoylglucoside in the cytosol. hydroxycinnamoyl-CoA:anthocyanidin 3,5-diglucoside 5-O-glucoside-6'''-O-hydroxycinnamoyltransferase (EC 2.3.1.153), encoded by 1545702_._3_._peg_._1443.
- 4-Coumaroyl-CoA + Cyanin ⇌ CoA + Cyanidin 3-O-beta-D-glucoside 5-O-(6-coumaroyl-beta-D-glucoside) in the cytosol. hydroxycinnamoyl-CoA:anthocyanidin 3,5-diglucoside 5-O-glucoside-6'''-O-hydroxycinnamoyltransferase (EC 2.3.1.153), encoded by 1545702_._3_._peg_._1443.

Subsystem: Anthocyanin biosynthesis